AGORA 1.03 Pseudomonas alcaliphila 34: Aminosugar metabolism
Organism: Pseudomonas alcaliphila 34
10 reactions and 11 genes.

reaction | equation | compartment | EC | gene rule | PMID
AMANAPEr: N-acetylmannosamine 6-phosphate epimerase | N-acetyl-D-mannosamine 6-phosphate(2-) <=> N-acetyl-D-glucosamine 6-phosphate(2-) | cytosol | 5.1.3.9 | g.25866.CDS.4657 | -
CDPGHL: CDPglucose 4,6-hydro-lyase | CDPglucose => CDP-4-dehydro-6-deoxy-D-glucose + H2O | cytosol | - | g.25866.CDS.1050 | -
CMPSAS: CMP Sialic Acid Synthase | N-acetylneuraminate + CTP => CMP-N-acetyl-beta-neuraminate(2-) + Diphosphate | cytosol | - | g.25866.CDS.2925 | -
GF6PTA: Glutamine-Fructose-6-Phosphate Transaminase | D-Fructose 6-phosphate + L-glutamine => D-Glucosamine 6-phosphate + L-glutamate(1-) | cytosol | 2.6.1.16 | 1248438.3.peg.1617 | -
UAGDP: UDP-N-Acetylglucosamine Diphosphorylase | N-Acetyl-D-glucosamine 1-phosphate + H+ + UTP => Diphosphate + UDP-N-acetyl-alpha-D-glucosamine(2-) | cytosol | 2.7.7.23 | 1248438.3.peg.1620 | -
UAG2E: UDP-N-acetylglucosamine 2-epimerase | UDP-N-acetyl-alpha-D-glucosamine(2-) <=> UDP-N-acetyl-D-mannosamine | cytosol | 5.1.3.14 | g.25866.CDS.2550 | -
UAG2EMA: UDP-N-acetyl-D-glucosamine 2-epimerase (Hydrolysis) | H2O + UDP-N-acetyl-alpha-D-glucosamine(2-) <=> N-acetyl-D-mannosamine + H+ + UDP | cytosol | 3.2.1.183, 5.1.3.14, 5.1.3.7 | g.25866.CDS.2550 | -
UAG4E: UDP-N-Acetylglucosamine 4-Epimerase | UDP-N-acetyl-alpha-D-glucosamine(2-) <=> UDP-N-acetyl-D-galactosamine(2-) | cytosol | 5.1.3.2, 5.1.3.7 | g.25866.CDS.822 or g.25866.CDS.1601 or g.25866.CDS.893 | -
UAGAAT: UDP-N-acetylglucosamine acyltransferase | (R)-3-Hydroxytetradecanoyl-[acyl-carrier protein] + UDP-N-acetyl-alpha-D-glucosamine(2-) <=> acyl carrier protein + UDP-3-O-(3-hydroxytetradecanoyl)-N-acetylglucosamine | cytosol | 2.3.1.129 | g.25866.CDS.365 | -
UAGCVT_r: UDP-N-acetylglucosamine 1-carboxyvinyltransferase (EC 2.5.1.7) | Phosphoenolpyruvate + UDP-N-acetyl-alpha-D-glucosamine(2-) <=> phosphate + UDP-N-acetyl-3-O-(1-carboxyvinyl)-D-glucosamine | cytosol | 2.5.1.7 | g.25866.CDS.4471 | -